Galactose metabolism in Pseudomonas aeruginosa
Subsystem of Pseudomonas_aeruginosa_KBase_DEMETER (hzauzqy/Exogenous-Nutrients), a genome-scale metabolic model of Pseudomonas aeruginosa. It holds 6 reactions and 8 genes.

1. galactonate dehydratase, EC 4.2.1.140, 4.2.1.6
   D-Galactonate → 2-Dehydro-3-deoxy-D-galactonate + H2O  (cytosol)
   Genes: Pseudomonas_paraeruginosa_ATCC_9027.fna_assembly.RAST.CDS.1668

2. 2-dehydro-3-deoxygalactonokinase, EC 2.7.1.178, 2.7.1.58
   2-Dehydro-3-deoxy-D-galactonate + ATP → 2-Dehydro-3-deoxy-D-galactonate 6-phosphate + ADP + H+  (cytosol)
   Genes: Pseudomonas_paraeruginosa_ATCC_9027.fna_assembly.RAST.CDS.1666

3. 2-dehydro-3-deoxy-6-phosphogalactonate aldolase, EC 4.1.2.21, 4.1.2.55
   2-Dehydro-3-deoxy-D-galactonate 6-phosphate ⇌ Glyceraldehyde 3-phosphate + Pyruvate  (cytosol)
   Genes: Pseudomonas_paraeruginosa_ATCC_9027.fna_assembly.RAST.CDS.1667

4. UTP-Glucose-1-Phosphate Uridylyltransferase
   D-Glucose 1-phosphate + H+ + UTP ⇌ Diphosphate + UDPglucose  (cytosol)
   Genes: Pseudomonas_paraeruginosa_ATCC_9027.fna_assembly.RAST.CDS.2741

5. UDPglucose 4-Epimerase, EC 5.1.3.2
   UDPglucose ⇌ UDP-D-galactose(2-)  (cytosol)
   Genes: Pseudomonas_paraeruginosa_ATCC_9027.fna_assembly.RAST.CDS.1461 or Pseudomonas_paraeruginosa_ATCC_9027.fna_assembly.RAST.CDS.4171 or Pseudomonas_paraeruginosa_ATCC_9027.fna_assembly.RAST.CDS.4169

6. b-galactosidase, EC 3.2.1.108, 3.2.1.23
   H2O + Lactose → D-Galactose + D-glucose  (cytosol)
   Genes: Pseudomonas_paraeruginosa_ATCC_9027.fna_assembly.RAST.CDS.1658

Genes: Pseudomonas_paraeruginosa_ATCC_9027.fna_assembly.RAST.CDS.1666, Pseudomonas_paraeruginosa_ATCC_9027.fna_assembly.RAST.CDS.1667, Pseudomonas_paraeruginosa_ATCC_9027.fna_assembly.RAST.CDS.1668, Pseudomonas_paraeruginosa_ATCC_9027.fna_assembly.RAST.CDS.2741, Pseudomonas_paraeruginosa_ATCC_9027.fna_assembly.RAST.CDS.1658, Pseudomonas_paraeruginosa_ATCC_9027.fna_assembly.RAST.CDS.1461, Pseudomonas_paraeruginosa_ATCC_9027.fna_assembly.RAST.CDS.4171, Pseudomonas_paraeruginosa_ATCC_9027.fna_assembly.RAST.CDS.4169